One subsystem of AGORA2 Salmonella enterica subsp enterica serovar Agona str 53 F 08, a genome-scale metabolic model of Salmonella enterica subsp enterica serovar Agona str 53 F 08, version 2.01: 9 reactions and 10 genes.

1. (S)-3-Hydroxybutanoyl-coa[c] 3-epimerase, EC 5.1.2.3
   (S)-3-hydroxybutanoyl-CoA(4-) ⇌ (R)-3-hydroxybutanoyl-CoA(4-)  (cytosol)
   Genes: (SA53_RS07725 or SA53_RS23820) or (SA53_RS07725 or SA53_RS23820)

2. Acetyl-CoA:acetoacetyl-CoA transferase, reversible, EC 2.8.3.8
   Acetoacetyl-CoA + Acetate ⇌ Acetoacetate + Acetyl-CoA  (cytosol)
   Genes: SA53_RS11890 and SA53_RS11890

3. (R)-3-Hydroxybutanoate:NAD+ oxidoreductase, EC 1.1.1.30
   (R)-3-hydroxybutyrate + NAD+ ⇌ Acetoacetate + H+ + NADH  (cytosol)
   Genes: SA53_RS09670

4. Acetyl-CoA:butyrate-CoA transferase, reversible, EC 2.8.3.8
   Acetate + Butanoyl-CoA ⇌ Acetyl-CoA + Butyrate  (cytosol)
   Genes: SA53_RS11890 and SA53_RS11890

5. Glutaconyl-1-CoA carboxy-lyase
   Glutaconoyl-CoA ⇌ crotonoyl-CoA(4-) + CO2  (cytosol)
   Genes: WP_001180858.1

6. acyl-CoA dehydrogenase (butanoyl-CoA), EC 1.3.8.1
   crotonoyl-CoA(4-) + H+ + NADH ⇌ Butanoyl-CoA + NAD+  (cytosol)
   Genes: SA53_RS24630

7. glutaryl-CoA dehydrogenase, EC 1.3.8.6
   FAD + glutaryl-CoA(5-) + H+ → crotonoyl-CoA(4-) + CO2 + FADH2  (cytosol)

8. succinate-semialdehyde dehydrogenase (NAD), reversible, EC 1.2.1.16, 1.2.1.24
   H2O + NAD+ + Succinic semialdehyde ⇌ 2 H+ + NADH + Succinate  (cytosol)
   Genes: (SA53_RS26675 or SA53_RS18260) or WP_000450729.1

9. succinate-semialdehyde dehydrogenase (NADP), reversible, EC 1.2.1.16
   H2O + NADP+ + Succinic semialdehyde ⇌ 2 H+ + NADPH + Succinate  (cytosol)
   Genes: SA53_RS07020

Subsystem: Butanoate metabolism